modelPP_HSA (edkerk/pcSecYeastSpecies): Reactions with no subsystem (part 70 of 129)
Organism: Komagataella phaffii GS115
18092 reactions and 849 genes.

reaction | equation | compartment | EC | gene rule | PMID
PAS_chr2-2_0017_ERNG_FLIV_NG_sec_Mns1p_complex: PAS_chr2-2_0017_ERNG_FLIV_NG_Mns1p_complex ER demanosylation I | 4 H2O + PAS_chr2-2_0017_M9 => 4 D-Mannose + PAS_chr2-2_0017_M8 | endoplasmic reticulum | - | - | -
PAS_chr2-2_0017_COPII_TransM_ERGL1B_sec_Sec12p_Sar1p_Sec23p_Sec24p_Bet1p_Bos1p_complex: PAS_chr2-2_0017_M8_COPII_TransM_ERGL1B_sec_Sec12p_Sar1p_Sec23p_Sec24p_Bet1p_Bos1p_complex Pre budding complex forming for soluble proteins | H2O + GTP + PAS_chr2-2_0017_M8 => Phosphate + H+ + GDP + PAS_chr2-2_0017_M8_COP_coated | endoplasmic reticulum | - | - | -
PAS_chr2-2_0017_COPII_TransM_ERGL1B_sec_Sec12p_Sar1p_Shl23p_Lst1p_Bet1p_Bos1p_complex: PAS_chr2-2_0017_M8_COPII_TransM_ERGL1B_sec_Sec12p_Sar1p_Shl23p_Lst1p_Bet1p_Bos1p_complex Pre budding complex forming for soluble proteins | H2O + GTP + PAS_chr2-2_0017_M8 => Phosphate + H+ + GDP + PAS_chr2-2_0017_M8_COP_coated | endoplasmic reticulum | - | - | -
PAS_chr2-2_0017_misfold_ERAD_sec_Kar2p_complex: PAS chr2-2 0017 M9 ERAD misfold sec Kar2p complex | 16 ATP + 16 H2O + PAS_chr2-2_0017_M9 => 16 ADP + 16 Phosphate + 16 H+ + PAS_chr2-2_0017_M9_misf | endoplasmic reticulum | - | - | -
PAS_chr2-2_0017_ERAD2B: PAS chr2-2 0017 M9 ERAD2B | PAS_chr2-2_0017_M9_misf => PAS_chr2-2_0017_M9_misf_G1 | endoplasmic reticulum | - | - | -
PAS_chr2-2_0017_ERAD3A_sec_Mns1p_complex: PAS_chr2-2_0017_M9_ER demanosylation_s_ERAD3A_sec_Mns1p_complex | 4 H2O + PAS_chr2-2_0017_M9_misf_G1 => 4 D-Mannose + PAS_chr2-2_0017_M9_misf_G2 | endoplasmic reticulum | - | - | -
PAS_chr2-2_0017_ERAD4A_sec_Mnl1p_Pdi1p_complex: PAS_chr2-2_0017_M9_ERNG_FL_NG_Htm1p_Pdi1P complex ER demanosylation | 4 H2O + PAS_chr2-2_0017_M9_misf_G2 => 4 D-Mannose + PAS_chr2-2_0017_M9_misf_G3 | endoplasmic reticulum | - | - | -
PAS_chr2-2_0017_ERAD5B: PAS chr2-2 0017 M9 GPImisfoldII | PAS_chr2-2_0017_M9_misf_G3 => PAS_chr2-2_0017_M9_misf_G4 | endoplasmic reticulum | - | - | -
PAS_chr2-2_0017_ERADL_sec_Ubc6p_Ubc7p_Yos9p_Hrd1p_Hrd3p_Der1p_Usa1p_complex: PAS_chr2-2_0017_M9_Survaliancecplx formation of misfoled protein_Yos9p_Hrd3p_Hrd1p_Usa1p_Der1p | PAS_chr2-2_0017_M9_misf_G4 => PAS_chr2-2_0017_M9_misf_G5 | endoplasmic reticulum | - | - | -
PAS_chr2-2_0017_cycle_accumulation: PAS chr2-2 0017 M9 cycle accumulation | PAS_chr2-2_0017_M9_misf => PAS_chr2-2_0017_M9_misf2 | endoplasmic reticulum | - | - | -
PAS_chr2-2_0017_cycle_accumulation_sec_acc_Kar2p_complex: PAS chr2-2 0017 M9 cycle accumulation sec acc kar2p complex | 160 ATP + 160 H2O + PAS_chr2-2_0017_M9_misf2 => 160 ADP + 160 Phosphate + 160 H+ + PAS_chr2-2_0017_M9_misfolding_acc | endoplasmic reticulum | - | - | -
PAS_chr2-2_0021_Post_translation_PSTA_sec_RAC_complex | PAS_chr2-2_0021_peptide => PAS_chr2-2_0021_translocate_1 | cytoplasm | - | - | -
PAS_chr2-2_0021_Post_translation_PSTA_sec_Ssa1_Ydj1_Snl1_complex | H2O + ATP + PAS_chr2-2_0021_translocate_1 => H+ + Phosphate + ADP + PAS_chr2-2_0021_translocate_2 | cytoplasm | - | - | -
PAS_chr2-2_0021_Post_translation_PSTA_sec_SEC61SEC63C_complex | PAS_chr2-2_0021_translocate_2 => PAS_chr2-2_0021_translocate_3 | cytoplasm | - | - | -
PAS_chr2-2_0024_folding_c: PAS_chr2-2_0024 folding into c | PAS_chr2-2_0024_peptide => PAS_chr2-2_0024_folding | cytoplasm | - | - | -
PAS_chr2-2_0024_misfold_c: PAS_chr2-2_0024 Misfolding | PAS_chr2-2_0024_folding => PAS_chr2-2_0024_misfolding | cytoplasm | - | - | -
PAS_chr2-2_0024_degradation_misfolding_c: PAS_chr2-2_0024 Misfolding | PAS_chr2-2_0024_misfolding => PAS_chr2-2_0024_subunit | cytoplasm | - | - | -
r_PAS_chr2-2_0024_subunit_degradation | 1526 H2O + 1526 ATP + PAS_chr2-2_0024_subunit => 1526 H+ + 1526 Phosphate + 39 L-Glutamine + 84 L-Glutamate + 1526 ADP + 33 L-Methionine + 66 L-Serine + 112 L-Alanine + 67 L-Aspartate + 86 Glycine + 47 L-Asparagine + 62 L-Arginine + 8 L-Tryptophan + 42 L-Phenylalanine + 65 L-Lysine + 36 L-Tyrosine + 62 L-Threonine + 11 L-Cysteine + 95 L-Leucine + 27 L-Histidine + 96 L-Valine + 58 L-Proline + 79 L-Isoleucine | cytoplasm | - | - | -
PAS_chr2-2_0034_folding_c: PAS_chr2-2_0034 folding into c | PAS_chr2-2_0034_peptide => PAS_chr2-2_0034_folding | cytoplasm | - | - | -
PAS_chr2-2_0034_misfold_c: PAS_chr2-2_0034 Misfolding | PAS_chr2-2_0034_folding => PAS_chr2-2_0034_misfolding | cytoplasm | - | - | -
PAS_chr2-2_0034_degradation_misfolding_c: PAS_chr2-2_0034 Misfolding | PAS_chr2-2_0034_misfolding => PAS_chr2-2_0034_subunit | cytoplasm | - | - | -
r_PAS_chr2-2_0034_subunit_degradation | 386 H2O + 386 ATP + PAS_chr2-2_0034_subunit => 386 H+ + 386 Phosphate + 8 L-Glutamine + 18 L-Glutamate + 386 ADP + 6 L-Methionine + 20 L-Serine + 27 L-Alanine + 18 L-Aspartate + 25 Glycine + 9 L-Asparagine + 11 L-Arginine + 2 L-Tryptophan + 12 L-Phenylalanine + 21 L-Lysine + 10 L-Tyrosine + 18 L-Threonine + 3 L-Cysteine + 37 L-Leucine + 5 L-Histidine + 24 L-Valine + 13 L-Proline + 11 L-Isoleucine | cytoplasm | - | - | -
PAS_chr2-2_0035_Post_translation_PSTA_sec_RAC_complex | PAS_chr2-2_0035_peptide => PAS_chr2-2_0035_translocate_1 | cytoplasm | - | - | -
PAS_chr2-2_0035_Post_translation_PSTA_sec_Ssa1_Ydj1_Snl1_complex | H2O + ATP + PAS_chr2-2_0035_translocate_1 => H+ + Phosphate + ADP + PAS_chr2-2_0035_translocate_2 | cytoplasm | - | - | -
PAS_chr2-2_0035_Post_translation_PSTA_sec_SEC61SEC63C_complex | PAS_chr2-2_0035_translocate_2 => PAS_chr2-2_0035_translocate_3 | cytoplasm | - | - | -
PAS_chr2-2_0036_Post_translation_PSTA_sec_RAC_complex | PAS_chr2-2_0036_peptide => PAS_chr2-2_0036_translocate_1 | cytoplasm | - | - | -
PAS_chr2-2_0036_Post_translation_PSTA_sec_Ssa1_Ydj1_Snl1_complex | H2O + ATP + PAS_chr2-2_0036_translocate_1 => H+ + Phosphate + ADP + PAS_chr2-2_0036_translocate_2 | cytoplasm | - | - | -
PAS_chr2-2_0036_Post_translation_PSTA_sec_SEC61SEC63C_complex | PAS_chr2-2_0036_translocate_2 => PAS_chr2-2_0036_translocate_3 | cytoplasm | - | - | -
PAS_chr2-2_0036_ERNG_NG_sec_OSTC_complex: PAS_chr2-2_0036_ERNG_NG_OSTC_complex ER N-glycosylation | (Glc)3(GlcNAc)2(Man)9(PP-Dol)1 + PAS_chr2-2_0036 => Dolichyl phosphate + PAS_chr2-2_0036_G3M9 | endoplasmic reticulum | - | - | -
PAS_chr2-2_0036_ERNG_FLI_NG_sec_Cwh41p_complex: PAS_chr2-2_0036_ERNG_FLI_NG_Cwh41p_complex ER Glycan trimming I | H2O + PAS_chr2-2_0036_G3M9 => D-Glucose + PAS_chr2-2_0036_G2M9 | endoplasmic reticulum | - | - | -
PAS_chr2-2_0036_ERNG_FLII_NG_sec_Rot2p_complex: PAS_chr2-2_0036_ERNG_FLII_NG_Rot2p_complex ER Glycan trimming II | H2O + PAS_chr2-2_0036_G2M9 => D-Glucose + PAS_chr2-2_0036_G1M9 | endoplasmic reticulum | - | - | -
PAS_chr2-2_0036_ERNG_FLIII_NG_sec_Rot2p_complex: PAS_chr2-2_0036_ERNG_FLIII_NG_Rot2p_complex ER Glycan trimming III | H2O + PAS_chr2-2_0036_G1M9 => D-Glucose + PAS_chr2-2_0036_M9 | endoplasmic reticulum | - | - | -
PAS_chr2-2_0036_ERNG_FLIV_NG_sec_Mns1p_complex: PAS_chr2-2_0036_ERNG_FLIV_NG_Mns1p_complex ER demanosylation I | H2O + PAS_chr2-2_0036_M9 => D-Mannose + PAS_chr2-2_0036_M8 | endoplasmic reticulum | - | - | -
PAS_chr2-2_0036_COPII_TransM_ERGL1B_sec_Sec12p_Sar1p_Sec23p_Sec24p_Bet1p_Bos1p_complex: PAS_chr2-2_0036_M8_COPII_TransM_ERGL1B_sec_Sec12p_Sar1p_Sec23p_Sec24p_Bet1p_Bos1p_complex Pre budding complex forming for soluble proteins | H2O + GTP + PAS_chr2-2_0036_M8 => Phosphate + H+ + GDP + PAS_chr2-2_0036_M8_COP_coated | endoplasmic reticulum | - | - | -
PAS_chr2-2_0036_COPII_TransM_ERGL1B_sec_Sec12p_Sar1p_Shl23p_Lst1p_Bet1p_Bos1p_complex: PAS_chr2-2_0036_M8_COPII_TransM_ERGL1B_sec_Sec12p_Sar1p_Shl23p_Lst1p_Bet1p_Bos1p_complex Pre budding complex forming for soluble proteins | H2O + GTP + PAS_chr2-2_0036_M8 => Phosphate + H+ + GDP + PAS_chr2-2_0036_M8_COP_coated | endoplasmic reticulum | - | - | -
PAS_chr2-2_0036_misfold_ERAD_sec_Kar2p_complex: PAS chr2-2 0036 M9 ERAD misfold sec Kar2p complex | 15 ATP + 15 H2O + PAS_chr2-2_0036_M9 => 15 ADP + 15 Phosphate + 15 H+ + PAS_chr2-2_0036_M9_misf | endoplasmic reticulum | - | - | -
PAS_chr2-2_0036_ERAD2B: PAS chr2-2 0036 M9 ERAD2B | PAS_chr2-2_0036_M9_misf => PAS_chr2-2_0036_M9_misf_G1 | endoplasmic reticulum | - | - | -
PAS_chr2-2_0036_ERAD3A_sec_Mns1p_complex: PAS_chr2-2_0036_M9_ER demanosylation_s_ERAD3A_sec_Mns1p_complex | H2O + PAS_chr2-2_0036_M9_misf_G1 => D-Mannose + PAS_chr2-2_0036_M9_misf_G2 | endoplasmic reticulum | - | - | -
PAS_chr2-2_0036_ERAD4A_sec_Mnl1p_Pdi1p_complex: PAS_chr2-2_0036_M9_ERNG_FL_NG_Htm1p_Pdi1P complex ER demanosylation | H2O + PAS_chr2-2_0036_M9_misf_G2 => D-Mannose + PAS_chr2-2_0036_M9_misf_G3 | endoplasmic reticulum | - | - | -
PAS_chr2-2_0036_ERAD5B: PAS chr2-2 0036 M9 GPImisfoldII | PAS_chr2-2_0036_M9_misf_G3 => PAS_chr2-2_0036_M9_misf_G4 | endoplasmic reticulum | - | - | -
PAS_chr2-2_0036_ERADM_sec_Ubc6p_Ubc7p_Hrd1p_Hrd3p_Der1p_complex: PAS chr2-2 0036 M9 sec Ubc6p Ubc7p Hrd1p Hrd3p Der1p complex | PAS_chr2-2_0036_M9_misf_G4 => PAS_chr2-2_0036_M9_misf_G5 | endoplasmic reticulum | - | - | -
PAS_chr2-2_0036_ERADM2_sec_Ubc6p_Ubc7p_Doa10p_complex: PAS chr2-2 0036 M9 ERADM2 sec Ubc6p Ubc7p Doa10p complex | PAS_chr2-2_0036_M9_misf_G4 => PAS_chr2-2_0036_M9_misf_G5 | endoplasmic reticulum | - | - | -
PAS_chr2-2_0036_cycle_accumulation: PAS chr2-2 0036 M9 cycle accumulation | PAS_chr2-2_0036_M9_misf => PAS_chr2-2_0036_M9_misf2 | endoplasmic reticulum | - | - | -
PAS_chr2-2_0036_cycle_accumulation_sec_acc_Kar2p_complex: PAS chr2-2 0036 M9 cycle accumulation sec acc kar2p complex | 150 ATP + 150 H2O + PAS_chr2-2_0036_M9_misf2 => 150 ADP + 150 Phosphate + 150 H+ + PAS_chr2-2_0036_M9_misfolding_acc | endoplasmic reticulum | - | - | -
PAS_chr2-2_0039_Post_translation_PSTA_sec_RAC_complex | PAS_chr2-2_0039_peptide => PAS_chr2-2_0039_translocate_1 | cytoplasm | - | - | -
PAS_chr2-2_0039_Post_translation_PSTA_sec_Ssa1_Ydj1_Snl1_complex | H2O + ATP + PAS_chr2-2_0039_translocate_1 => H+ + Phosphate + ADP + PAS_chr2-2_0039_translocate_2 | cytoplasm | - | - | -
PAS_chr2-2_0039_Post_translation_PSTA_sec_SEC61SEC63C_complex | PAS_chr2-2_0039_translocate_2 => PAS_chr2-2_0039_translocate_3 | cytoplasm | - | - | -
PAS_chr2-2_0039_ERNG_NG_sec_OSTC_complex: PAS_chr2-2_0039_ERNG_NG_OSTC_complex ER N-glycosylation | (Glc)3(GlcNAc)2(Man)9(PP-Dol)1 + PAS_chr2-2_0039 => Dolichyl phosphate + PAS_chr2-2_0039_G3M9 | endoplasmic reticulum | - | - | -
PAS_chr2-2_0039_ERNG_FLI_NG_sec_Cwh41p_complex: PAS_chr2-2_0039_ERNG_FLI_NG_Cwh41p_complex ER Glycan trimming I | H2O + PAS_chr2-2_0039_G3M9 => D-Glucose + PAS_chr2-2_0039_G2M9 | endoplasmic reticulum | - | - | -
PAS_chr2-2_0039_ERNG_FLII_NG_sec_Rot2p_complex: PAS_chr2-2_0039_ERNG_FLII_NG_Rot2p_complex ER Glycan trimming II | H2O + PAS_chr2-2_0039_G2M9 => D-Glucose + PAS_chr2-2_0039_G1M9 | endoplasmic reticulum | - | - | -
PAS_chr2-2_0039_ERNG_FLIII_NG_sec_Rot2p_complex: PAS_chr2-2_0039_ERNG_FLIII_NG_Rot2p_complex ER Glycan trimming III | H2O + PAS_chr2-2_0039_G1M9 => D-Glucose + PAS_chr2-2_0039_M9 | endoplasmic reticulum | - | - | -
PAS_chr2-2_0039_ERNG_FLIV_NG_sec_Mns1p_complex: PAS_chr2-2_0039_ERNG_FLIV_NG_Mns1p_complex ER demanosylation I | H2O + PAS_chr2-2_0039_M9 => D-Mannose + PAS_chr2-2_0039_M8 | endoplasmic reticulum | - | - | -
PAS_chr2-2_0039_COPII_TransM_ERGL1B_sec_Sec12p_Sar1p_Sec23p_Sec24p_Bet1p_Bos1p_complex: PAS_chr2-2_0039_M8_COPII_TransM_ERGL1B_sec_Sec12p_Sar1p_Sec23p_Sec24p_Bet1p_Bos1p_complex Pre budding complex forming for soluble proteins | H2O + GTP + PAS_chr2-2_0039_M8 => Phosphate + H+ + GDP + PAS_chr2-2_0039_M8_COP_coated | endoplasmic reticulum | - | - | -
PAS_chr2-2_0039_COPII_TransM_ERGL1B_sec_Sec12p_Sar1p_Shl23p_Lst1p_Bet1p_Bos1p_complex: PAS_chr2-2_0039_M8_COPII_TransM_ERGL1B_sec_Sec12p_Sar1p_Shl23p_Lst1p_Bet1p_Bos1p_complex Pre budding complex forming for soluble proteins | H2O + GTP + PAS_chr2-2_0039_M8 => Phosphate + H+ + GDP + PAS_chr2-2_0039_M8_COP_coated | endoplasmic reticulum | - | - | -
PAS_chr2-2_0039_misfold_ERAD_sec_Kar2p_complex: PAS chr2-2 0039 M9 ERAD misfold sec Kar2p complex | 14 ATP + 14 H2O + PAS_chr2-2_0039_M9 => 14 ADP + 14 Phosphate + 14 H+ + PAS_chr2-2_0039_M9_misf | endoplasmic reticulum | - | - | -
PAS_chr2-2_0039_ERAD2B: PAS chr2-2 0039 M9 ERAD2B | PAS_chr2-2_0039_M9_misf => PAS_chr2-2_0039_M9_misf_G1 | endoplasmic reticulum | - | - | -
PAS_chr2-2_0039_ERAD3A_sec_Mns1p_complex: PAS_chr2-2_0039_M9_ER demanosylation_s_ERAD3A_sec_Mns1p_complex | H2O + PAS_chr2-2_0039_M9_misf_G1 => D-Mannose + PAS_chr2-2_0039_M9_misf_G2 | endoplasmic reticulum | - | - | -
PAS_chr2-2_0039_ERAD4A_sec_Mnl1p_Pdi1p_complex: PAS_chr2-2_0039_M9_ERNG_FL_NG_Htm1p_Pdi1P complex ER demanosylation | H2O + PAS_chr2-2_0039_M9_misf_G2 => D-Mannose + PAS_chr2-2_0039_M9_misf_G3 | endoplasmic reticulum | - | - | -
PAS_chr2-2_0039_ERAD5B: PAS chr2-2 0039 M9 GPImisfoldII | PAS_chr2-2_0039_M9_misf_G3 => PAS_chr2-2_0039_M9_misf_G4 | endoplasmic reticulum | - | - | -
PAS_chr2-2_0039_ERADM_sec_Ubc6p_Ubc7p_Hrd1p_Hrd3p_Der1p_complex: PAS chr2-2 0039 M9 sec Ubc6p Ubc7p Hrd1p Hrd3p Der1p complex | PAS_chr2-2_0039_M9_misf_G4 => PAS_chr2-2_0039_M9_misf_G5 | endoplasmic reticulum | - | - | -
PAS_chr2-2_0039_ERADM2_sec_Ubc6p_Ubc7p_Doa10p_complex: PAS chr2-2 0039 M9 ERADM2 sec Ubc6p Ubc7p Doa10p complex | PAS_chr2-2_0039_M9_misf_G4 => PAS_chr2-2_0039_M9_misf_G5 | endoplasmic reticulum | - | - | -
PAS_chr2-2_0039_cycle_accumulation: PAS chr2-2 0039 M9 cycle accumulation | PAS_chr2-2_0039_M9_misf => PAS_chr2-2_0039_M9_misf2 | endoplasmic reticulum | - | - | -
PAS_chr2-2_0039_cycle_accumulation_sec_acc_Kar2p_complex: PAS chr2-2 0039 M9 cycle accumulation sec acc kar2p complex | 140 ATP + 140 H2O + PAS_chr2-2_0039_M9_misf2 => 140 ADP + 140 Phosphate + 140 H+ + PAS_chr2-2_0039_M9_misfolding_acc | endoplasmic reticulum | - | - | -
PAS_chr2-2_0044_Post_translation_PSTA_sec_RAC_complex | PAS_chr2-2_0044_peptide => PAS_chr2-2_0044_translocate_1 | cytoplasm | - | - | -
PAS_chr2-2_0044_Post_translation_PSTA_sec_Ssa1_Ydj1_Snl1_complex | H2O + ATP + PAS_chr2-2_0044_translocate_1 => H+ + Phosphate + ADP + PAS_chr2-2_0044_translocate_2 | cytoplasm | - | - | -
PAS_chr2-2_0044_Post_translation_PSTA_sec_SEC61SEC63C_complex | PAS_chr2-2_0044_translocate_2 => PAS_chr2-2_0044_translocate_3 | cytoplasm | - | - | -
PAS_chr2-2_0048_Post_translation_PSTA_sec_RAC_complex | PAS_chr2-2_0048_peptide => PAS_chr2-2_0048_translocate_1 | cytoplasm | - | - | -
PAS_chr2-2_0048_Post_translation_PSTA_sec_Ssa1_Ydj1_Snl1_complex | H2O + ATP + PAS_chr2-2_0048_translocate_1 => H+ + Phosphate + ADP + PAS_chr2-2_0048_translocate_2 | cytoplasm | - | - | -
PAS_chr2-2_0048_Post_translation_PSTA_sec_SEC61SEC63C_complex | PAS_chr2-2_0048_translocate_2 => PAS_chr2-2_0048_translocate_3 | cytoplasm | - | - | -
PAS_chr2-2_0053_folding_c: PAS_chr2-2_0053 folding into c | PAS_chr2-2_0053_peptide => PAS_chr2-2_0053_folding | cytoplasm | - | - | -
PAS_chr2-2_0053_misfold_c: PAS_chr2-2_0053 Misfolding | PAS_chr2-2_0053_folding => PAS_chr2-2_0053_misfolding | cytoplasm | - | - | -
PAS_chr2-2_0053_degradation_misfolding_c: PAS_chr2-2_0053 Misfolding | PAS_chr2-2_0053_misfolding => PAS_chr2-2_0053_subunit | cytoplasm | - | - | -
r_PAS_chr2-2_0053_subunit_degradation | 326 H2O + 326 ATP + PAS_chr2-2_0053_subunit => 326 H+ + 326 Phosphate + 10 L-Glutamine + 19 L-Glutamate + 326 ADP + 5 L-Methionine + 19 L-Serine + 9 L-Alanine + 21 L-Aspartate + 19 Glycine + 10 L-Asparagine + 12 L-Arginine + 3 L-Tryptophan + 17 L-Phenylalanine + 19 L-Lysine + 9 L-Tyrosine + 16 L-Threonine + 2 L-Cysteine + 23 L-Leucine + 4 L-Histidine + 14 L-Valine + 6 L-Proline + 15 L-Isoleucine | cytoplasm | - | - | -
PAS_chr2-2_0059_folding_c: PAS_chr2-2_0059 folding into c | PAS_chr2-2_0059_peptide => PAS_chr2-2_0059_folding | cytoplasm | - | - | -
PAS_chr2-2_0059_misfold_c: PAS_chr2-2_0059 Misfolding | PAS_chr2-2_0059_folding => PAS_chr2-2_0059_misfolding | cytoplasm | - | - | -
PAS_chr2-2_0059_degradation_misfolding_c: PAS_chr2-2_0059 Misfolding | PAS_chr2-2_0059_misfolding => PAS_chr2-2_0059_subunit | cytoplasm | - | - | -
r_PAS_chr2-2_0059_subunit_degradation | 197 H2O + 197 ATP + PAS_chr2-2_0059_subunit => 197 H+ + 197 Phosphate + 3 L-Glutamine + 11 L-Glutamate + 197 ADP + 4 L-Methionine + 11 L-Serine + 11 L-Alanine + 8 L-Aspartate + 12 Glycine + 5 L-Asparagine + 7 L-Arginine + 4 L-Tryptophan + 6 L-Phenylalanine + 11 L-Lysine + 5 L-Tyrosine + 8 L-Threonine + 18 L-Leucine + 2 L-Histidine + 11 L-Valine + 8 L-Proline + 8 L-Isoleucine | cytoplasm | - | - | -
PAS_chr2-2_0060_folding_c: PAS_chr2-2_0060 folding into c | PAS_chr2-2_0060_peptide => PAS_chr2-2_0060_folding | cytoplasm | - | - | -
PAS_chr2-2_0060_misfold_c: PAS_chr2-2_0060 Misfolding | PAS_chr2-2_0060_folding => PAS_chr2-2_0060_misfolding | cytoplasm | - | - | -
PAS_chr2-2_0060_degradation_misfolding_c: PAS_chr2-2_0060 Misfolding | PAS_chr2-2_0060_misfolding => PAS_chr2-2_0060_subunit | cytoplasm | - | - | -
r_PAS_chr2-2_0060_subunit_degradation | 1003 H2O + 1003 ATP + PAS_chr2-2_0060_subunit => 1003 H+ + 1003 Phosphate + 27 L-Glutamine + 67 L-Glutamate + 1003 ADP + 14 L-Methionine + 67 L-Serine + 38 L-Alanine + 52 L-Aspartate + 40 Glycine + 39 L-Asparagine + 53 L-Arginine + 6 L-Tryptophan + 32 L-Phenylalanine + 52 L-Lysine + 26 L-Tyrosine + 44 L-Threonine + 4 L-Cysteine + 67 L-Leucine + 15 L-Histidine + 49 L-Valine + 41 L-Proline + 40 L-Isoleucine | cytoplasm | - | - | -
PAS_chr2-2_0063_Post_translation_PSTA_sec_RAC_complex | PAS_chr2-2_0063_peptide => PAS_chr2-2_0063_translocate_1 | cytoplasm | - | - | -
PAS_chr2-2_0063_Post_translation_PSTA_sec_Ssa1_Ydj1_Snl1_complex | H2O + ATP + PAS_chr2-2_0063_translocate_1 => H+ + Phosphate + ADP + PAS_chr2-2_0063_translocate_2 | cytoplasm | - | - | -
PAS_chr2-2_0063_Post_translation_PSTA_sec_SEC61SEC63C_complex | PAS_chr2-2_0063_translocate_2 => PAS_chr2-2_0063_translocate_3 | cytoplasm | - | - | -
PAS_chr2-2_0065_Post_translation_PSTA_sec_RAC_complex | PAS_chr2-2_0065_peptide => PAS_chr2-2_0065_translocate_1 | cytoplasm | - | - | -
PAS_chr2-2_0065_Post_translation_PSTA_sec_Ssa1_Ydj1_Snl1_complex | H2O + ATP + PAS_chr2-2_0065_translocate_1 => H+ + Phosphate + ADP + PAS_chr2-2_0065_translocate_2 | cytoplasm | - | - | -
PAS_chr2-2_0065_Post_translation_PSTA_sec_SEC61SEC63C_complex | PAS_chr2-2_0065_translocate_2 => PAS_chr2-2_0065_translocate_3 | cytoplasm | - | - | -
PAS_chr2-2_0070_folding_c: PAS_chr2-2_0070 folding into c | PAS_chr2-2_0070_peptide => PAS_chr2-2_0070_folding | cytoplasm | - | - | -
PAS_chr2-2_0070_misfold_c: PAS_chr2-2_0070 Misfolding | PAS_chr2-2_0070_folding => PAS_chr2-2_0070_misfolding | cytoplasm | - | - | -
PAS_chr2-2_0070_degradation_misfolding_c: PAS_chr2-2_0070 Misfolding | PAS_chr2-2_0070_misfolding => PAS_chr2-2_0070_subunit | cytoplasm | - | - | -
r_PAS_chr2-2_0070_subunit_degradation | 386 H2O + 386 ATP + PAS_chr2-2_0070_subunit => 386 H+ + 386 Phosphate + 10 L-Glutamine + 14 L-Glutamate + 386 ADP + 9 L-Methionine + 19 L-Serine + 38 L-Alanine + 18 L-Aspartate + 25 Glycine + 8 L-Asparagine + 24 L-Arginine + 4 L-Tryptophan + 8 L-Phenylalanine + 8 L-Lysine + 5 L-Tyrosine + 10 L-Threonine + 10 L-Cysteine + 34 L-Leucine + 8 L-Histidine + 19 L-Valine + 15 L-Proline + 12 L-Isoleucine | cytoplasm | - | - | -
PAS_chr2-2_0075_folding_c: PAS_chr2-2_0075 folding into c | PAS_chr2-2_0075_peptide => PAS_chr2-2_0075_folding | cytoplasm | - | - | -
PAS_chr2-2_0075_misfold_c: PAS_chr2-2_0075 Misfolding | PAS_chr2-2_0075_folding => PAS_chr2-2_0075_misfolding | cytoplasm | - | - | -
PAS_chr2-2_0075_degradation_misfolding_c: PAS_chr2-2_0075 Misfolding | PAS_chr2-2_0075_misfolding => PAS_chr2-2_0075_subunit | cytoplasm | - | - | -
r_PAS_chr2-2_0075_subunit_degradation | 925 H2O + 925 ATP + PAS_chr2-2_0075_subunit => 925 H+ + 925 Phosphate + 27 L-Glutamine + 55 L-Glutamate + 925 ADP + 12 L-Methionine + 60 L-Serine + 25 L-Alanine + 42 L-Aspartate + 38 Glycine + 41 L-Asparagine + 24 L-Arginine + 9 L-Tryptophan + 39 L-Phenylalanine + 45 L-Lysine + 30 L-Tyrosine + 36 L-Threonine + 15 L-Cysteine + 66 L-Leucine + 19 L-Histidine + 46 L-Valine + 32 L-Proline + 52 L-Isoleucine | cytoplasm | - | - | -
PAS_chr2-2_0076_co_translation_TC_sec_SRPC_complex: PAS_chr2-2_0076 signal peptide recognition | PAS_chr2-2_0076_peptide => PAS_chr2-2_0076_translocate_1 | cytoplasm | - | - | -
PAS_chr2-2_0076_co_translation_TC_sec_SRC_complex: PAS_chr2-2_0076 signal peptide recognition | PAS_chr2-2_0076_translocate_1 => PAS_chr2-2_0076_translocate_2 | cytoplasm | - | - | -
PAS_chr2-2_0076_co_translation_TC_sec_SEC61C_complex: Biding of PAS_chr2-2_0076-SRPC-SRC to the translocator SEC61C SRCPC and SRC dissociation | 2 H2O + 2 GTP + PAS_chr2-2_0076_translocate_2 => H+ + 2 Phosphate + 2 GDP + PAS_chr2-2_0076_translocate_3 | cytoplasm | - | - | -
PAS_chr2-2_0076_co_translation_TC_sec_SSH1C_complex: Biding of PAS_chr2-2_0076-SRPC-SRC to the translocator SEC61C alternative SRCPC and SRC dissociation | 2 H2O + 2 GTP + PAS_chr2-2_0076_translocate_2 => H+ + 2 Phosphate + 2 GDP + PAS_chr2-2_0076_translocate_3 | cytoplasm | - | - | -
PAS_chr2-2_0076_ERNG_NG_sec_OSTC_complex: PAS_chr2-2_0076_ERNG_NG_OSTC_complex ER N-glycosylation | 3 (Glc)3(GlcNAc)2(Man)9(PP-Dol)1 + PAS_chr2-2_0076 => 3 Dolichyl phosphate + PAS_chr2-2_0076_G3M9 | endoplasmic reticulum | - | - | -
PAS_chr2-2_0076_ERNG_FLI_NG_sec_Cwh41p_complex: PAS_chr2-2_0076_ERNG_FLI_NG_Cwh41p_complex ER Glycan trimming I | 3 H2O + PAS_chr2-2_0076_G3M9 => 3 D-Glucose + PAS_chr2-2_0076_G2M9 | endoplasmic reticulum | - | - | -
PAS_chr2-2_0076_ERNG_FLII_NG_sec_Rot2p_complex: PAS_chr2-2_0076_ERNG_FLII_NG_Rot2p_complex ER Glycan trimming II | 3 H2O + PAS_chr2-2_0076_G2M9 => 3 D-Glucose + PAS_chr2-2_0076_G1M9 | endoplasmic reticulum | - | - | -
PAS_chr2-2_0076_ERNG_FLIII_NG_sec_Rot2p_complex: PAS_chr2-2_0076_ERNG_FLIII_NG_Rot2p_complex ER Glycan trimming III | 3 H2O + PAS_chr2-2_0076_G1M9 => 3 D-Glucose + PAS_chr2-2_0076_M9 | endoplasmic reticulum | - | - | -
PAS_chr2-2_0076_ERNG_FLIV_NG_sec_Mns1p_complex: PAS_chr2-2_0076_ERNG_FLIV_NG_Mns1p_complex ER demanosylation I | 3 H2O + PAS_chr2-2_0076_M9 => 3 D-Mannose + PAS_chr2-2_0076_M8 | endoplasmic reticulum | - | - | -
PAS_chr2-2_0076_COPII_TransM_ERGL1B_sec_Sec12p_Sar1p_Sec23p_Sec24p_Bet1p_Bos1p_complex: PAS_chr2-2_0076_M8_COPII_TransM_ERGL1B_sec_Sec12p_Sar1p_Sec23p_Sec24p_Bet1p_Bos1p_complex Pre budding complex forming for soluble proteins | H2O + GTP + PAS_chr2-2_0076_M8 => Phosphate + H+ + GDP + PAS_chr2-2_0076_M8_COP_coated | endoplasmic reticulum | - | - | -
PAS_chr2-2_0076_COPII_TransM_ERGL1B_sec_Sec12p_Sar1p_Shl23p_Lst1p_Bet1p_Bos1p_complex: PAS_chr2-2_0076_M8_COPII_TransM_ERGL1B_sec_Sec12p_Sar1p_Shl23p_Lst1p_Bet1p_Bos1p_complex Pre budding complex forming for soluble proteins | H2O + GTP + PAS_chr2-2_0076_M8 => Phosphate + H+ + GDP + PAS_chr2-2_0076_M8_COP_coated | endoplasmic reticulum | - | - | -
PAS_chr2-2_0076_misfold_ERAD_sec_Kar2p_complex: PAS chr2-2 0076 M9 ERAD misfold sec Kar2p complex | 24 ATP + 24 H2O + PAS_chr2-2_0076_M9 => 24 ADP + 24 Phosphate + 24 H+ + PAS_chr2-2_0076_M9_misf | endoplasmic reticulum | - | - | -
PAS_chr2-2_0076_ERAD2B: PAS chr2-2 0076 M9 ERAD2B | PAS_chr2-2_0076_M9_misf => PAS_chr2-2_0076_M9_misf_G1 | endoplasmic reticulum | - | - | -
PAS_chr2-2_0076_ERAD3A_sec_Mns1p_complex: PAS_chr2-2_0076_M9_ER demanosylation_s_ERAD3A_sec_Mns1p_complex | 3 H2O + PAS_chr2-2_0076_M9_misf_G1 => 3 D-Mannose + PAS_chr2-2_0076_M9_misf_G2 | endoplasmic reticulum | - | - | -
PAS_chr2-2_0076_ERAD4A_sec_Mnl1p_Pdi1p_complex: PAS_chr2-2_0076_M9_ERNG_FL_NG_Htm1p_Pdi1P complex ER demanosylation | 3 H2O + PAS_chr2-2_0076_M9_misf_G2 => 3 D-Mannose + PAS_chr2-2_0076_M9_misf_G3 | endoplasmic reticulum | - | - | -
PAS_chr2-2_0076_ERAD5B: PAS chr2-2 0076 M9 GPImisfoldII | PAS_chr2-2_0076_M9_misf_G3 => PAS_chr2-2_0076_M9_misf_G4 | endoplasmic reticulum | - | - | -
PAS_chr2-2_0076_ERADM_sec_Ubc6p_Ubc7p_Hrd1p_Hrd3p_Der1p_complex: PAS chr2-2 0076 M9 sec Ubc6p Ubc7p Hrd1p Hrd3p Der1p complex | PAS_chr2-2_0076_M9_misf_G4 => PAS_chr2-2_0076_M9_misf_G5 | endoplasmic reticulum | - | - | -
PAS_chr2-2_0076_ERADM2_sec_Ubc6p_Ubc7p_Doa10p_complex: PAS chr2-2 0076 M9 ERADM2 sec Ubc6p Ubc7p Doa10p complex | PAS_chr2-2_0076_M9_misf_G4 => PAS_chr2-2_0076_M9_misf_G5 | endoplasmic reticulum | - | - | -
PAS_chr2-2_0076_cycle_accumulation: PAS chr2-2 0076 M9 cycle accumulation | PAS_chr2-2_0076_M9_misf => PAS_chr2-2_0076_M9_misf2 | endoplasmic reticulum | - | - | -
PAS_chr2-2_0076_cycle_accumulation_sec_acc_Kar2p_complex: PAS chr2-2 0076 M9 cycle accumulation sec acc kar2p complex | 240 ATP + 240 H2O + PAS_chr2-2_0076_M9_misf2 => 240 ADP + 240 Phosphate + 240 H+ + PAS_chr2-2_0076_M9_misfolding_acc | endoplasmic reticulum | - | - | -
PAS_chr2-2_0084_Post_translation_PSTA_sec_RAC_complex | PAS_chr2-2_0084_peptide => PAS_chr2-2_0084_translocate_1 | cytoplasm | - | - | -
PAS_chr2-2_0084_Post_translation_PSTA_sec_Ssa1_Ydj1_Snl1_complex | H2O + ATP + PAS_chr2-2_0084_translocate_1 => H+ + Phosphate + ADP + PAS_chr2-2_0084_translocate_2 | cytoplasm | - | - | -
PAS_chr2-2_0084_Post_translation_PSTA_sec_SEC61SEC63C_complex | PAS_chr2-2_0084_translocate_2 => PAS_chr2-2_0084_translocate_3 | cytoplasm | - | - | -
PAS_chr2-2_0084_OG_EROG_sec_Pmt2p_Pmt5p_Pmt1p_Pmt6p_Pmt4p_complex: PAS_chr2-2_0084_OG_EROG_Pmt2p_Pmt5p_Pmt1p_Pmt6p_Pmt4p_complex ER O-glycosylation | Dolichyl phosphate D-mannose + PAS_chr2-2_0084 => Dolichyl phosphate + PAS_chr2-2_0084_OG_M1 | endoplasmic reticulum | - | - | -
PAS_chr2-2_0084_ERNG_NG_sec_OSTC_complex: PAS_chr2-2_0084_OG_M1_ERNG_NG_OSTC_complex ER N-glycosylation | 3 (Glc)3(GlcNAc)2(Man)9(PP-Dol)1 + PAS_chr2-2_0084_OG_M1 => 3 Dolichyl phosphate + PAS_chr2-2_0084_OG_M1_G3M9 | endoplasmic reticulum | - | - | -
PAS_chr2-2_0084_ERNG_FLI_NG_sec_Cwh41p_complex: PAS_chr2-2_0084_OG_M1_ERNG_FLI_NG_Cwh41p_complex ER Glycan trimming I | 3 H2O + PAS_chr2-2_0084_OG_M1_G3M9 => 3 D-Glucose + PAS_chr2-2_0084_OG_M1_G2M9 | endoplasmic reticulum | - | - | -
PAS_chr2-2_0084_ERNG_FLII_NG_sec_Rot2p_complex: PAS_chr2-2_0084_OG_M1_ERNG_FLII_NG_Rot2p_complex ER Glycan trimming II | 3 H2O + PAS_chr2-2_0084_OG_M1_G2M9 => 3 D-Glucose + PAS_chr2-2_0084_OG_M1_G1M9 | endoplasmic reticulum | - | - | -
PAS_chr2-2_0084_ERNG_FLIII_NG_sec_Rot2p_complex: PAS_chr2-2_0084_OG_M1_ERNG_FLIII_NG_Rot2p_complex ER Glycan trimming III | 3 H2O + PAS_chr2-2_0084_OG_M1_G1M9 => 3 D-Glucose + PAS_chr2-2_0084_OG_M1_M9 | endoplasmic reticulum | - | - | -
PAS_chr2-2_0084_ERNG_FLIV_NG_sec_Mns1p_complex: PAS_chr2-2_0084_OG_M1_ERNG_FLIV_NG_Mns1p_complex ER demanosylation I | 3 H2O + PAS_chr2-2_0084_OG_M1_M9 => 3 D-Mannose + PAS_chr2-2_0084_OG_M1_M8 | endoplasmic reticulum | - | - | -
PAS_chr2-2_0084_COPII_TransM_ERGL1B_sec_Sec12p_Sar1p_Sec23p_Sec24p_Bet1p_Bos1p_complex: PAS_chr2-2_0084_OG_M1_M8_COPII_TransM_ERGL1B_sec_Sec12p_Sar1p_Sec23p_Sec24p_Bet1p_Bos1p_complex Pre budding complex forming for soluble proteins | H2O + GTP + PAS_chr2-2_0084_OG_M1_M8 => Phosphate + H+ + GDP + PAS_chr2-2_0084_OG_M1_M8_COP_coated | endoplasmic reticulum | - | - | -
PAS_chr2-2_0084_COPII_TransM_ERGL1B_sec_Sec12p_Sar1p_Shl23p_Lst1p_Bet1p_Bos1p_complex: PAS_chr2-2_0084_OG_M1_M8_COPII_TransM_ERGL1B_sec_Sec12p_Sar1p_Shl23p_Lst1p_Bet1p_Bos1p_complex Pre budding complex forming for soluble proteins | H2O + GTP + PAS_chr2-2_0084_OG_M1_M8 => Phosphate + H+ + GDP + PAS_chr2-2_0084_OG_M1_M8_COP_coated | endoplasmic reticulum | - | - | -
PAS_chr2-2_0084_misfold_ERAD_sec_Kar2p_complex: PAS chr2-2 0084 OG M1 M9 ERAD misfold sec Kar2p complex | 13 ATP + 13 H2O + PAS_chr2-2_0084_OG_M1_M9 => 13 ADP + 13 Phosphate + 13 H+ + PAS_chr2-2_0084_OG_M1_M9_misf | endoplasmic reticulum | - | - | -
PAS_chr2-2_0084_ERAD2B: PAS chr2-2 0084 OG M1 M9 ERAD2B | PAS_chr2-2_0084_OG_M1_M9_misf => PAS_chr2-2_0084_OG_M1_M9_misf_G1 | endoplasmic reticulum | - | - | -
PAS_chr2-2_0084_ERAD3A_sec_Mns1p_complex: PAS_chr2-2_0084_OG_M1_M9_ER demanosylation_s_ERAD3A_sec_Mns1p_complex | 3 H2O + PAS_chr2-2_0084_OG_M1_M9_misf_G1 => 3 D-Mannose + PAS_chr2-2_0084_OG_M1_M9_misf_G2 | endoplasmic reticulum | - | - | -
PAS_chr2-2_0084_ERAD4A_sec_Mnl1p_Pdi1p_complex: PAS_chr2-2_0084_OG_M1_M9_ERNG_FL_NG_Htm1p_Pdi1P complex ER demanosylation | 3 H2O + PAS_chr2-2_0084_OG_M1_M9_misf_G2 => 3 D-Mannose + PAS_chr2-2_0084_OG_M1_M9_misf_G3 | endoplasmic reticulum | - | - | -
PAS_chr2-2_0084_ERAD5B: PAS chr2-2 0084 OG M1 M9 GPImisfoldII | PAS_chr2-2_0084_OG_M1_M9_misf_G3 => PAS_chr2-2_0084_OG_M1_M9_misf_G4 | endoplasmic reticulum | - | - | -
PAS_chr2-2_0084_ERADM_sec_Ubc6p_Ubc7p_Hrd1p_Hrd3p_Der1p_complex: PAS chr2-2 0084 OG M1 M9 sec Ubc6p Ubc7p Hrd1p Hrd3p Der1p complex | PAS_chr2-2_0084_OG_M1_M9_misf_G4 => PAS_chr2-2_0084_OG_M1_M9_misf_G5 | endoplasmic reticulum | - | - | -
PAS_chr2-2_0084_ERADM2_sec_Ubc6p_Ubc7p_Doa10p_complex: PAS chr2-2 0084 OG M1 M9 ERADM2 sec Ubc6p Ubc7p Doa10p complex | PAS_chr2-2_0084_OG_M1_M9_misf_G4 => PAS_chr2-2_0084_OG_M1_M9_misf_G5 | endoplasmic reticulum | - | - | -
PAS_chr2-2_0084_cycle_accumulation: PAS chr2-2 0084 OG M1 M9 cycle accumulation | PAS_chr2-2_0084_OG_M1_M9_misf => PAS_chr2-2_0084_OG_M1_M9_misf2 | endoplasmic reticulum | - | - | -
PAS_chr2-2_0084_cycle_accumulation_sec_acc_Kar2p_complex: PAS chr2-2 0084 OG M1 M9 cycle accumulation sec acc kar2p complex | 130 ATP + 130 H2O + PAS_chr2-2_0084_OG_M1_M9_misf2 => 130 ADP + 130 Phosphate + 130 H+ + PAS_chr2-2_0084_OG_M1_M9_misfolding_acc | endoplasmic reticulum | - | - | -
PAS_chr2-2_0092_Post_translation_PSTA_sec_RAC_complex | PAS_chr2-2_0092_peptide => PAS_chr2-2_0092_translocate_1 | cytoplasm | - | - | -
PAS_chr2-2_0092_Post_translation_PSTA_sec_Ssa1_Ydj1_Snl1_complex | H2O + ATP + PAS_chr2-2_0092_translocate_1 => H+ + Phosphate + ADP + PAS_chr2-2_0092_translocate_2 | cytoplasm | - | - | -
PAS_chr2-2_0092_Post_translation_PSTA_sec_SEC61SEC63C_complex | PAS_chr2-2_0092_translocate_2 => PAS_chr2-2_0092_translocate_3 | cytoplasm | - | - | -
PAS_chr2-2_0094_Post_translation_PSTA_sec_RAC_complex | PAS_chr2-2_0094_peptide => PAS_chr2-2_0094_translocate_1 | cytoplasm | - | - | -
PAS_chr2-2_0094_Post_translation_PSTA_sec_Ssa1_Ydj1_Snl1_complex | H2O + ATP + PAS_chr2-2_0094_translocate_1 => H+ + Phosphate + ADP + PAS_chr2-2_0094_translocate_2 | cytoplasm | - | - | -
PAS_chr2-2_0094_Post_translation_PSTA_sec_SEC61SEC63C_complex | PAS_chr2-2_0094_translocate_2 => PAS_chr2-2_0094_translocate_3 | cytoplasm | - | - | -
PAS_chr2-2_0094_OG_EROG_sec_Pmt2p_Pmt5p_Pmt1p_Pmt6p_Pmt4p_complex: PAS_chr2-2_0094_OG_EROG_Pmt2p_Pmt5p_Pmt1p_Pmt6p_Pmt4p_complex ER O-glycosylation | 2 Dolichyl phosphate D-mannose + PAS_chr2-2_0094 => 2 Dolichyl phosphate + PAS_chr2-2_0094_OG_M1 | endoplasmic reticulum | - | - | -
PAS_chr2-2_0094_misfold_ERAD_sec_Kar2p_complex: PAS chr2-2 0094 OG M1 ERAD misfold sec Kar2p complex | 26 ATP + 26 H2O + PAS_chr2-2_0094_OG_M1 => 26 ADP + 26 Phosphate + 26 H+ + PAS_chr2-2_0094_OG_M1_misf | endoplasmic reticulum | - | - | -
PAS_chr2-2_0094_ERAD2B: PAS chr2-2 0094 OG M1 ERAD2B | PAS_chr2-2_0094_OG_M1_misf => PAS_chr2-2_0094_OG_M1_misf_G1 | endoplasmic reticulum | - | - | -
PAS_chr2-2_0094_ERAD3B: PAS_chr2-2_0094_OG_M1_ER no real function3 | PAS_chr2-2_0094_OG_M1_misf_G1 => PAS_chr2-2_0094_OG_M1_misf_G2 | endoplasmic reticulum | - | - | -
PAS_chr2-2_0094_ERAD4B: PAS_chr2-2_0094_OG_M1_ER no real function4 | PAS_chr2-2_0094_OG_M1_misf_G2 => PAS_chr2-2_0094_OG_M1_misf_G3 | endoplasmic reticulum | - | - | -
PAS_chr2-2_0094_ERAD5B: PAS chr2-2 0094 OG M1 GPImisfoldII | PAS_chr2-2_0094_OG_M1_misf_G3 => PAS_chr2-2_0094_OG_M1_misf_G4 | endoplasmic reticulum | - | - | -
PAS_chr2-2_0094_ERADL_sec_Ubc6p_Ubc7p_Yos9p_Hrd1p_Hrd3p_Der1p_Usa1p_complex: PAS_chr2-2_0094_OG_M1_Survaliancecplx formation of misfoled protein_Yos9p_Hrd3p_Hrd1p_Usa1p_Der1p | PAS_chr2-2_0094_OG_M1_misf_G4 => PAS_chr2-2_0094_OG_M1_misf_G5 | endoplasmic reticulum | - | - | -
PAS_chr2-2_0094_cycle_accumulation: PAS chr2-2 0094 OG M1 cycle accumulation | PAS_chr2-2_0094_OG_M1_misf => PAS_chr2-2_0094_OG_M1_misf2 | endoplasmic reticulum | - | - | -
PAS_chr2-2_0094_cycle_accumulation_sec_acc_Kar2p_complex: PAS chr2-2 0094 OG M1 cycle accumulation sec acc kar2p complex | 260 ATP + 260 H2O + PAS_chr2-2_0094_OG_M1_misf2 => 260 ADP + 260 Phosphate + 260 H+ + PAS_chr2-2_0094_OG_M1_misfolding_acc | endoplasmic reticulum | - | - | -
PAS_chr2-2_0094_COPII_TransM_ERGL1B_sec_Sec12p_Sar1p_Sec23p_Sec24p_Bet1p_Bos1p_complex: PAS_chr2-2_0094_OG_M1_COPII_TransM_ERGL1B_sec_Sec12p_Sar1p_Sec23p_Sec24p_Bet1p_Bos1p_complex Pre budding complex forming for soluble proteins | H2O + GTP + PAS_chr2-2_0094_OG_M1 => Phosphate + H+ + GDP + PAS_chr2-2_0094_OG_M1_COP_coated | endoplasmic reticulum | - | - | -
PAS_chr2-2_0094_COPII_TransM_ERGL1B_sec_Sec12p_Sar1p_Shl23p_Lst1p_Bet1p_Bos1p_complex: PAS_chr2-2_0094_OG_M1_COPII_TransM_ERGL1B_sec_Sec12p_Sar1p_Shl23p_Lst1p_Bet1p_Bos1p_complex Pre budding complex forming for soluble proteins | H2O + GTP + PAS_chr2-2_0094_OG_M1 => Phosphate + H+ + GDP + PAS_chr2-2_0094_OG_M1_COP_coated | endoplasmic reticulum | - | - | -
PAS_chr2-2_0101_Post_translation_PSTA_sec_RAC_complex | PAS_chr2-2_0101_peptide => PAS_chr2-2_0101_translocate_1 | cytoplasm | - | - | -
PAS_chr2-2_0101_Post_translation_PSTA_sec_Ssa1_Ydj1_Snl1_complex | H2O + ATP + PAS_chr2-2_0101_translocate_1 => H+ + Phosphate + ADP + PAS_chr2-2_0101_translocate_2 | cytoplasm | - | - | -
PAS_chr2-2_0101_Post_translation_PSTA_sec_SEC61SEC63C_complex | PAS_chr2-2_0101_translocate_2 => PAS_chr2-2_0101_translocate_3 | cytoplasm | - | - | -
PAS_chr2-2_0105_co_translation_TC_sec_SRPC_complex: PAS_chr2-2_0105 signal peptide recognition | PAS_chr2-2_0105_peptide => PAS_chr2-2_0105_translocate_1 | cytoplasm | - | - | -
PAS_chr2-2_0105_co_translation_TC_sec_SRC_complex: PAS_chr2-2_0105 signal peptide recognition | PAS_chr2-2_0105_translocate_1 => PAS_chr2-2_0105_translocate_2 | cytoplasm | - | - | -
PAS_chr2-2_0105_co_translation_TC_sec_SEC61C_complex: Biding of PAS_chr2-2_0105-SRPC-SRC to the translocator SEC61C SRCPC and SRC dissociation | 2 H2O + 2 GTP + PAS_chr2-2_0105_translocate_2 => H+ + 2 Phosphate + 2 GDP + PAS_chr2-2_0105_translocate_3 | cytoplasm | - | - | -
PAS_chr2-2_0105_co_translation_TC_sec_SSH1C_complex: Biding of PAS_chr2-2_0105-SRPC-SRC to the translocator SEC61C alternative SRCPC and SRC dissociation | 2 H2O + 2 GTP + PAS_chr2-2_0105_translocate_2 => H+ + 2 Phosphate + 2 GDP + PAS_chr2-2_0105_translocate_3 | cytoplasm | - | - | -
PAS_chr2-2_0105_OG_EROG_sec_Pmt2p_Pmt5p_Pmt1p_Pmt6p_Pmt4p_complex: PAS_chr2-2_0105_OG_EROG_Pmt2p_Pmt5p_Pmt1p_Pmt6p_Pmt4p_complex ER O-glycosylation | Dolichyl phosphate D-mannose + PAS_chr2-2_0105 => Dolichyl phosphate + PAS_chr2-2_0105_OG_M1 | endoplasmic reticulum | - | - | -
PAS_chr2-2_0105_misfold_ERAD_sec_Kar2p_complex: PAS chr2-2 0105 OG M1 ERAD misfold sec Kar2p complex | 10 ATP + 10 H2O + PAS_chr2-2_0105_OG_M1 => 10 ADP + 10 Phosphate + 10 H+ + PAS_chr2-2_0105_OG_M1_misf | endoplasmic reticulum | - | - | -
PAS_chr2-2_0105_ERAD2B: PAS chr2-2 0105 OG M1 ERAD2B | PAS_chr2-2_0105_OG_M1_misf => PAS_chr2-2_0105_OG_M1_misf_G1 | endoplasmic reticulum | - | - | -
PAS_chr2-2_0105_ERAD3B: PAS_chr2-2_0105_OG_M1_ER no real function3 | PAS_chr2-2_0105_OG_M1_misf_G1 => PAS_chr2-2_0105_OG_M1_misf_G2 | endoplasmic reticulum | - | - | -
PAS_chr2-2_0105_ERAD4B: PAS_chr2-2_0105_OG_M1_ER no real function4 | PAS_chr2-2_0105_OG_M1_misf_G2 => PAS_chr2-2_0105_OG_M1_misf_G3 | endoplasmic reticulum | - | - | -
PAS_chr2-2_0105_ERAD5B: PAS chr2-2 0105 OG M1 GPImisfoldII | PAS_chr2-2_0105_OG_M1_misf_G3 => PAS_chr2-2_0105_OG_M1_misf_G4 | endoplasmic reticulum | - | - | -
PAS_chr2-2_0105_ERADL_sec_Ubc6p_Ubc7p_Yos9p_Hrd1p_Hrd3p_Der1p_Usa1p_complex: PAS_chr2-2_0105_OG_M1_Survaliancecplx formation of misfoled protein_Yos9p_Hrd3p_Hrd1p_Usa1p_Der1p | PAS_chr2-2_0105_OG_M1_misf_G4 => PAS_chr2-2_0105_OG_M1_misf_G5 | endoplasmic reticulum | - | - | -
PAS_chr2-2_0105_cycle_accumulation: PAS chr2-2 0105 OG M1 cycle accumulation | PAS_chr2-2_0105_OG_M1_misf => PAS_chr2-2_0105_OG_M1_misf2 | endoplasmic reticulum | - | - | -
PAS_chr2-2_0105_cycle_accumulation_sec_acc_Kar2p_complex: PAS chr2-2 0105 OG M1 cycle accumulation sec acc kar2p complex | 100 ATP + 100 H2O + PAS_chr2-2_0105_OG_M1_misf2 => 100 ADP + 100 Phosphate + 100 H+ + PAS_chr2-2_0105_OG_M1_misfolding_acc | endoplasmic reticulum | - | - | -
PAS_chr2-2_0105_COPII_normal_ERGL1A_sec_Sec12p_Sar1p_Sec23p_Sec24p_Erv29p_Bet1p_Bos1p_complex: PAS_chr2-2_0105_OG_M1_s_COPII_normal_ERGL1A_sec_Sec12p_Sar1p_Sec23p_Sec24p_Erv29p_Bet1p_Bos1p_complex Pre budding complex forming for soluble proteins | H2O + GTP + PAS_chr2-2_0105_OG_M1 => Phosphate + H+ + GDP + PAS_chr2-2_0105_OG_M1_COP_coated | endoplasmic reticulum | - | - | -
PAS_chr2-2_0105_COPII_normal_ERGL1A_sec_Sec12p_Sar1p_Shl23p_Lst1p_Erv29p_Bet1p_Bos1p_complex: PAS_chr2-2_0105_OG_M1_s_COPII_normal_ERGL1A_sec_Sec12p_Sar1p_Shl23p_Lst1p_Erv29p_Bet1p_Bos1p_complex Pre budding complex forming for soluble proteins | H2O + GTP + PAS_chr2-2_0105_OG_M1 => Phosphate + H+ + GDP + PAS_chr2-2_0105_OG_M1_COP_coated | endoplasmic reticulum | - | - | -
PAS_chr2-2_0107_Post_translation_PSTA_sec_RAC_complex | PAS_chr2-2_0107_peptide => PAS_chr2-2_0107_translocate_1 | cytoplasm | - | - | -
PAS_chr2-2_0107_Post_translation_PSTA_sec_Ssa1_Ydj1_Snl1_complex | H2O + ATP + PAS_chr2-2_0107_translocate_1 => H+ + Phosphate + ADP + PAS_chr2-2_0107_translocate_2 | cytoplasm | - | - | -
PAS_chr2-2_0107_Post_translation_PSTA_sec_SEC61SEC63C_complex | PAS_chr2-2_0107_translocate_2 => PAS_chr2-2_0107_translocate_3 | cytoplasm | - | - | -
PAS_chr2-2_0107_ERNG_NG_sec_OSTC_complex: PAS_chr2-2_0107_ERNG_NG_OSTC_complex ER N-glycosylation | (Glc)3(GlcNAc)2(Man)9(PP-Dol)1 + PAS_chr2-2_0107 => Dolichyl phosphate + PAS_chr2-2_0107_G3M9 | endoplasmic reticulum | - | - | -
PAS_chr2-2_0107_ERNG_FLI_NG_sec_Cwh41p_complex: PAS_chr2-2_0107_ERNG_FLI_NG_Cwh41p_complex ER Glycan trimming I | H2O + PAS_chr2-2_0107_G3M9 => D-Glucose + PAS_chr2-2_0107_G2M9 | endoplasmic reticulum | - | - | -
PAS_chr2-2_0107_ERNG_FLII_NG_sec_Rot2p_complex: PAS_chr2-2_0107_ERNG_FLII_NG_Rot2p_complex ER Glycan trimming II | H2O + PAS_chr2-2_0107_G2M9 => D-Glucose + PAS_chr2-2_0107_G1M9 | endoplasmic reticulum | - | - | -